Plant polysaccharide degradation in Enterococcus faecalis SF100
Subsystem of AGORA2 Enterococcus faecalis SF100, a genome-scale metabolic model of Enterococcus faecalis SF100, version 2.01. It holds 3 reactions.

reaction | equation | compartment | EC | gene rule | PMID
Beta-2-1 fructan degradation, extracellular | 2 H2O + Kestose (2 fru, 1 glc inulin-type fructo-oligosaccharide) → 2 D-Fructose + D-glucose | extracellular space | 3.2.1.65 | - | -
Beta-2-1 fructan degradation, extracellular | 4 H2O + Kestopentaose (4 fru, 1 glc inulin-type fructo-oligosaccharide) → 4 D-Fructose + D-glucose | extracellular space | 3.2.1.65 | - | -
Beta-2-1 fructan degradation, extracellular | 3 H2O + Kestotetraose (3 fru, 1 glc inulin-type fructo-oligosaccharide) → 3 D-Fructose + D-glucose | extracellular space | 3.2.1.65 | - | -